GCF_001423055 (apachecolab/GEM-Generation-Pipeline): Pentose phosphate pathway
Organism: an organism or community that the file does not name
11 reactions and 16 genes.
The model file names no subsystems; reactions are grouped by the subsystem or pathway that their identifiers have in BiGG, VMH, KEGG or MetaCyc, so a group may be only a fragment of its pathway.

reaction | equation | compartment | EC | gene rule | PMID
EDA: 2-dehydro-3-deoxy-phosphogluconate aldolase | 2-Dehydro-3-deoxy-D-gluconate 6-phosphate → Glyceraldehyde 3-phosphate + Pyruvate | cytosol | 4.1.2.14, 4.1.2.55 | WP_055789492.1 | -
TALA: Transaldolase | Glyceraldehyde 3-phosphate + Sedoheptulose 7-phosphate ⇌ D-Erythrose 4-phosphate + D-Fructose 6-phosphate | cytosol | 2.2.1.2 | WP_055785018.1 or WP_055791983.1 | -
TKT2: Transketolase | D-Erythrose 4-phosphate + D-Xylulose 5-phosphate ⇌ D-Fructose 6-phosphate + Glyceraldehyde 3-phosphate | cytosol | 2.2.1.1 | WP_055791986.1 or (WP_055789675.1 and WP_082481138.1) | -
TKT1: Transketolase | Alpha-D-Ribose 5-phosphate + D-Xylulose 5-phosphate ⇌ Glyceraldehyde 3-phosphate + Sedoheptulose 7-phosphate | cytosol | 2.2.1.1 | WP_055791986.1 or (WP_055789675.1 and WP_082481138.1) | -
G6PBDH: Beta-D-Glucose-6-phosphate NADP+ 1-oxoreductase | Beta D glucose 6 phosphate + Nicotinamide adenine dinucleotide phosphate → 6-phospho-D-glucono-1,5-lactone + H+ + Nicotinamide adenine dinucleotide phosphate - reduced | cytosol | 1.1.1.363, 1.1.1.49 | WP_055795028.1 or WP_200931025.1 | -
G6PDH2r: Glucose 6-phosphate dehydrogenase | D-Glucose 6-phosphate + Nicotinamide adenine dinucleotide phosphate ⇌ 6-phospho-D-glucono-1,5-lactone + H+ + Nicotinamide adenine dinucleotide phosphate - reduced | cytosol | 1.1.1.363, 1.1.1.49 | WP_055785192.1 or WP_055791978.1 or WP_055795028.1 or WP_200931025.1 | -
PGL: 6-phosphogluconolactonase | 6-phospho-D-glucono-1,5-lactone + H2O → 6-Phospho-D-gluconate + H+ | cytosol | 3.1.1.31 | WP_055791971.1 | -
GND: Phosphogluconate dehydrogenase | 6-Phospho-D-gluconate + Nicotinamide adenine dinucleotide phosphate → CO2 + Nicotinamide adenine dinucleotide phosphate - reduced + D-Ribulose 5-phosphate | cytosol | 1.1.1.351, 1.1.1.44 | WP_055784501.1 or WP_055793953.1 | -
RPE: Ribulose 5-phosphate 3-epimerase | D-Ribulose 5-phosphate ⇌ D-Xylulose 5-phosphate | cytosol | 5.1.3.1 | WP_055791839.1 | -
PKETX: Phosphoketolase (xylulose-5-phosphate utilizing) | Phosphate + D-Xylulose 5-phosphate → Acetyl phosphate + Glyceraldehyde 3-phosphate + H2O | cytosol | - | WP_157603065.1 | -
RPI: Ribose-5-phosphate isomerase | Alpha-D-Ribose 5-phosphate ⇌ D-Ribulose 5-phosphate | cytosol | 5.3.1.6 | WP_055792425.1 | -

Genes: WP_055789492.1, WP_055795028.1, WP_200931025.1, WP_055785192.1, WP_055791978.1, WP_055784501.1, WP_055793953.1, WP_055791971.1, WP_157603065.1, WP_055791839.1, WP_055792425.1, WP_055785018.1, WP_055791983.1, WP_055791986.1, WP_055789675.1, WP_082481138.1